One subsystem of ModelinRefCondition_2mecdp (SystemsBioinformatics/cbmpy), a genome-scale metabolic model of an organism or community that the file does not name: 5 reactions.
The model file names no subsystems; reactions are grouped by the subsystem or pathway that their identifiers have in BiGG, VMH, KEGG or MetaCyc, so a group may be only a fragment of its pathway.

1. ferredoxin-nitrate reductase, EC 1.7.7.2
   2 H+ + 2 Reduced ferredoxin + Nitrate → H2O + 2 Oxidized ferredoxin + Nitric acid  (cytosol)

2. Ferredoxin-Nitrite Reductase, EC 1.7.7.1
   8 H+ + 6 Reduced ferredoxin + Nitric acid → 2 H2O + Ammonium + 6 Oxidized ferredoxin  (cytosol)

3. Cyanate aminohydrolase, EC 4.2.1.104
   3 H+ + Bicarbonate + Cyanate → 2 CO2 + Ammonium  (cytosol)

4. L-glutamate_ferredoxin oxidoreductase, EC 1.4.7.1
   2 H+ + 2-Oxoglutarate + L-Glutamine + 2 Reduced ferredoxin → 2 L-Glutamate + 2 Oxidized ferredoxin  (cytosol)

5. glycine cleavage system, cytosol, EC 1.4.4.2, 1.8.1.4, 2.1.2.10
   NADH + CO2 + Ammonium + 5,10-Methylenetetrahydrofolate → NAD+ + 5,6,7,8-Tetrahydrofolate + Glycine  (cytosol)

Subsystem: Nitrogen metabolism